Sesquiterpenoid and triterpenoid biosynthesis in Kribbella flavida (strain DSM 17836 / JCM 10339 / NBRC 14399)
Subsystem of Path2Models BMID000000140666, a genome-scale metabolic model of Kribbella flavida (strain DSM 17836 / JCM 10339 / NBRC 14399). It holds 4 reactions and 1 gene.
The model assigns no subsystems; reactions are grouped by the KEGG pathway of their KEGG reaction, so a group may be only a fragment of its pathway. Arrows are two-way because the pipeline did not curate directions.

reaction | equation | compartment | EC | gene rule | PMID
MNXR57237_i: 2-trans,6-trans-farnesyl-diphosphate diphosphate-lyase [(1E,4S,5E,7R)-germacra-1(10),5-dien-11-ol-forming] | H2O + Farnesyl diphosphate <-> diphosphate(3-) + germacradienol | intracellular | 4.2.3.22, 4.2.3.23 | Kfla_4247 | -
MNXR9340_i: germacradienol geosmin-lyase (acetone forming) | (-)-geosmin + acetone <-> germacradienol + H2O | intracellular | 4.1.99.16 | Kfla_4247 | -
MNXR57238_i: 2-trans,6-trans-farnesyl-diphosphate diphosphate-lyase [(-)-Germacrene D-forming] | Farnesyl diphosphate <-> diphosphate(3-) + (-)-germacrene D | intracellular | 4.2.3.22, 4.2.3.75 | Kfla_4247 | -
MNXR7098_i: 2-trans,6-trans-farnesol:NADP+ 1-oxidoreductase | H(+) + (2E,6E)-farnesal + NADPH <-> (2E,6E)-farnesol + NADP(+) | intracellular | 1.1.1.216 | - | -